AGORA2 Bacillus atrophaeus ATCC 9372 2: Glutathione metabolism
Organism: Bacillus atrophaeus ATCC 9372 2
10 reactions and 15 genes.

reaction | equation | compartment | EC | gene rule | PMID
Alanyl Aminopeptidase (Cys-Gly) | L-cysteinylglycine + H2O -> L-cysteine + Glycine | cytosol | 3.4.11.1, 3.4.11.2, 3.4.11.23, 3.4.13.-, 3.4.13.18 | (BATR722_RS16410 or BATR722_RS11150) or BATR722_RS11855 or BATR722_RS08590 | -
Glutathione:poly(4-glutamyl-cysteinyl)glycine 4-glutamylcysteinyltransferase | (gamma-Glutamylcysteine)n-glycine + Reduced glutathione <-> [Glu(-Cys)]n+1-Gly + Glycine | cytosol | - | WP_003326011.1 or WP_003326642.1 | -
trypanothione:hydroperoxide oxidoreductase | N1,N8-Bis(glutathionyl)spermidine + Hydroperoxide <-> H2O + ROH + Trypanothione disulfide | cytosol | - | WP_004430644.1 or WP_003327384.1 or ahpC | -
(5-L-Glutamyl)-L-Amino-Acid 5-Glutamyltransferase (Cyclizing) | gamma-L-Glutamyl-L-cysteine -> 5-oxoprolinate + L-cysteine | cytosol | 2.3.2.4 | WP_003329144.1 | -
5-Oxoproline Amidohydrolase (ATP-Hydrolysing) (Ir) | 5-oxoprolinate + ATP + 2 H2O -> ADP + L-glutamate + H+ + phosphate | cytosol | 3.5.2.9 | BATR722_RS00585 or WP_003326487.1 | -
(5-Glutamyl)-peptide:amino-acid 5-glutamyltransferase | L-3-Cyanoalanine + L-glutamate + H+ <-> gamma-Glutamyl-beta-cyanoalanine + H2O | cytosol | 2.3.2.2 | BATR722_RS16765 or BATR722_RS01305 | -
(5-Glutamyl)-peptide:amino-acid 5-glutamyltransferase | L-3-Cyanoalanine + L-glutamate + 2 H+ -> gamma-Glutamyl-3-aminopropiononitrile + CO2 + H2O | cytosol | 2.3.2.2 | BATR722_RS01305 or BATR722_RS16765 | -
Gamma-glutamyltransferase | L-cysteinylglycine + L-glutamate -> Reduced glutathione + H2O | cytosol | 2.3.2.2 | BATR722_RS16765 or BATR722_RS01305 | -
Glutathione: 15-HPETE oxidoreductase | 15(S)-HPETE(1-) + 2 Reduced glutathione <-> Oxidized glutathione + H2O + (15S)-15-Hydroxy-5,8,11-cis-13-trans-eicosatetraenoate | cytosol | - | WP_003325695.1 | -
Glutathione Peroxidase | 2 Reduced glutathione + Hydrogen peroxide -> Oxidized glutathione + 2 H2O | cytosol | 1.11.1.9 | WP_003325695.1 or WP_003325695.1 | -

Genes: BATR722_RS16765, BATR722_RS01305, BATR722_RS16410, BATR722_RS11150, BATR722_RS11855, BATR722_RS08590, WP_003325695.1, BATR722_RS00585, WP_003326487.1, WP_003326011.1, WP_003326642.1, WP_004430644.1, WP_003327384.1, ahpC, WP_003329144.1